unknown_taxon_SEED_model (freiburgermsu/CommScores): adenosylcobalamin biosynthesis II (aerobic)
Organism: an organism or community that the file does not name
3 reactions and 4 genes.
The model file names no subsystems; reactions are grouped by the subsystem or pathway that their identifiers have in BiGG, VMH, KEGG or MetaCyc, so a group may be only a fragment of its pathway.

- S-Adenosyl-L-methionine + UroporphyrinogenIII <-> S-Adenosyl-homocysteine + H+ + Precorrin 1 in the cytosol. S-adenosyl-L-methionine:uroporphyrinogen-III C-methyltransferase (EC 2.1.1.107), encoded by PK_S18_assembly.RAST.CDS.4384 or PK_S18_assembly.RAST.CDS.4384_mRNA or PK_S18_assembly.RAST.CDS.6141.
- S-Adenosyl-L-methionine + Precorrin 1 <-> S-Adenosyl-homocysteine + Precorrin 2 in the cytosol. S-adenosyl-L-methionine:precorrin-1 C-methyltransferase (EC 2.1.1.107), encoded by PK_S18_assembly.RAST.CDS.4384 or PK_S18_assembly.RAST.CDS.4384_mRNA or PK_S18_assembly.RAST.CDS.6141.
- O2 + FMNH2 -> H+ + D-Erythrose4-phosphate + Dimethylbenzimidazole + dialurate in the cytosol. rxn41287_c0 (EC 1.13.11.79), encoded by PK_S18_assembly.RAST.CDS.3398 and PK_S18_assembly.RAST.CDS.3398.

Genes: PK_S18_assembly.RAST.CDS.4384, PK_S18_assembly.RAST.CDS.4384_mRNA, PK_S18_assembly.RAST.CDS.6141, PK_S18_assembly.RAST.CDS.3398